# Cardiolipin Biosynthesis CL(i-13:0/a-17:0/i-22:0/i-18:0) (SMP0056210, PW057128)

Organism: Homo sapiens
Category: Disease

## Summary
Cardiolipin (CL) is an important component of the inner mitochondrial membrane where it constitutes about 20% of the total lipid composition. It is essential for the optimal function of numerous enzymes that are involved in mitochondrial energy metabolism. (Wikipedia) Cardiolipin biosynthesis occurs mainly in the mitochondria, but there also exists an alternative synthesis route for CDP-diacylglycerol that takes place in the endoplasmic reticulum. This second route may supplement this pathway. All membrane-localized enzymes are coloured dark green in the image. First, dihydroxyacetone phosphate (or glycerone phosphate) from glycolysis is used by the cytosolic enzyme glycerol-3-phosphate dehydrogenase [NAD(+)] to synthesize sn-glycerol 3-phosphate. Second, the mitochondrial outer membrane enzyme glycerol-3-phosphate acyltransferase esterifies an acyl-group to the sn-1 position of sn-glycerol 3-phosphate to form 1-acyl-sn-glycerol 3-phosphate (lysophosphatidic acid or LPA). Third, the enzyme 1-acyl-sn-glycerol-3-phosphate acyltransferase converts LPA into phosphatidic acid (PA or 1,2-diacyl-sn-glycerol 3-phosphate) by esterifying an acyl-group to the sn-2 position of the glycerol backbone. PA is then transferred to the inner mitochondrial membrane to continue cardiolipin synthesis. Fourth, magnesium-dependent phosphatidate cytidylyltransferase catalyzes the conversion of PA into CDP-diacylglycerol. Fifth, CDP-diacylglycerol--glycerol-3-phosphate 3-phosphatidyltransferase synthesizes phosphatidylglycerophosphate (PGP). Sixth, phosphatidylglycerophosphatase and protein-tyrosine phosphatase dephosphorylates PGP to form phosphatidylglycerol (PG). Last, cardiolipin synthase catalyzes the synthesis of cardiolipin by transferring a phosphatidyl group from a second CDP-diacylglycerol to PG. It requires a divalent metal cation cofactor. Newly synthesized cardiolipins undergo remodeling, a process carried out by the enzyme tafazzin. A mutated tafazzin gene disrupts this post-synthetic remodeling and causes Barth syndrome (BTHS), an X-linked human disease (PMID: 16973164). BTHS patients seem to lack acyl specificity and consequently, many potential cardiolipin species can exist (PMID: 16226238).

## Proteins
Phosphatidate cytidylyltransferase 2 (CDS2, O95674); Cardiolipin synthase (CRLS1, Q9UJA2); CDP-diacylglycerol--glycerol-3-phosphate 3-phosphatidyltransferase, mitochondrial (PGS1, Q32NB8); Glycerol-3-phosphate acyltransferase 1, mitochondrial (GPAM, Q9HCL2); Glycerol-3-phosphate dehydrogenase [NAD(+)], cytoplasmic (GPD1, P21695); Phosphatidylglycerophosphatase and protein-tyrosine phosphatase 1 (PTPMT1, Q8WUK0); 1-acyl-sn-glycerol-3-phosphate acyltransferase epsilon (AGPAT5, Q9NUQ2)

## Metabolites
Anteisoheptadecanoyl-CoA; CDP-DG(i-13:0/a-17:0); CDP-DG(i-22:0/i-18:0); CL(i-13:0/a-17:0/i-22:0/i-18:0); Coenzyme A; Cytidine monophosphate; Cytidine triphosphate; Dihydroxyacetone phosphate; Glycerol 3-phosphate; Hydrogen Ion; Isotridecanoyl-CoA; LPA(i-13:0/0:0); NAD; NADH; PA(i-13:0/a-17:0); PG(i-13:0/a-17:0); PGP(i-13:0/a-17:0); Phosphate; Pyrophosphate; Water

## Steps
1. NADH + Dihydroxyacetone phosphate + Hydrogen Ion => NAD + Glycerol 3-phosphate; catalysed by Glycerol-3-phosphate dehydrogenase [NAD(+)], cytoplasmic (GPD1)
2. Isotridecanoyl-CoA + Glycerol 3-phosphate => Coenzyme A + LPA(i-13:0/0:0); catalysed by Glycerol-3-phosphate acyltransferase 1, mitochondrial (GPAM)
3. Anteisoheptadecanoyl-CoA + LPA(i-13:0/0:0) => Coenzyme A + PA(i-13:0/a-17:0); catalysed by 1-acyl-sn-glycerol-3-phosphate acyltransferase epsilon (AGPAT5)
4. Cytidine triphosphate + PA(i-13:0/a-17:0) => CDP-DG(i-13:0/a-17:0) + Pyrophosphate; catalysed by Phosphatidate cytidylyltransferase 2 (CDS2); EC 2.7.7.41
5. CDP-DG(i-13:0/a-17:0) + Glycerol 3-phosphate => Cytidine monophosphate + PGP(i-13:0/a-17:0); catalysed by CDP-diacylglycerol--glycerol-3-phosphate 3-phosphatidyltransferase, mitochondrial (PGS1); EC 2.7.8.5
6. Water + PGP(i-13:0/a-17:0) => PG(i-13:0/a-17:0) + Phosphate; catalysed by Phosphatidylglycerophosphatase and protein-tyrosine phosphatase 1 (PTPMT1)
7. CDP-DG(i-22:0/i-18:0) + PG(i-13:0/a-17:0) => CL(i-13:0/a-17:0/i-22:0/i-18:0) + Cytidine monophosphate; catalysed by Cardiolipin synthase (CRLS1)

## Linked pathways
Glycolysis via Dihydroxyacetone phosphate

## References
PMID 16678169, PMID 21173190, PMID 22409430, PMID 18238778, PMID 16460752, PMID 24549054, PMID 7772607, PMID 14702039, PMID 17974005